Riboflavin metabolism in Helicobacter pylori SouthAfrica20
Subsystem of 1352356.3 (emmamglass/PATHGENN), a genome-scale metabolic model of Helicobacter pylori SouthAfrica20. It holds 8 reactions and 6 genes.
The model file names no subsystems; reactions are grouped by the subsystem or pathway that their identifiers have in BiGG, VMH, KEGG or MetaCyc, so a group may be only a fragment of its pathway.
Gene identifiers with a prefix, such as hpys:HPSA20_0852, appear to be sequence matches in KEGG and can belong to other species.

1. 3,4-Dihydroxy-2-butanone 4-phosphate synthase, EC 4.1.99.12
   D-Ribulose5-phosphate -> 3-4-dihydroxy-2-butanone4-phosphate + Formate + H+  (cytosol)
   Genes: hpys:HPSA20_0852

2. 5-amino-6-(D-ribitylamino)uracil butanedionetransferase, EC 2.5.1.78
   4--1-D-Ribitylamino-5-aminouracil + 3-4-dihydroxy-2-butanone4-phosphate -> 2 H2O + Phosphate + H+ + 6-7-Dimethyl-8--1-D-ribityllumazine  (cytosol)
   Genes: hpys:HPSA20_0002

3. 6,7-Dimethyl-8-(1-D-ribityl)lumazine:6,7-dimethyl-8-(1-D-ribityl), EC 2.5.1.9
   2 6-7-Dimethyl-8--1-D-ribityllumazine + H+ -> Riboflavin + 4--1-D-Ribitylamino-5-aminouracil  (cytosol)
   Genes: hpys:HPSA20_1730

4. ATP:riboflavin 5'-phosphotransferase, EC 2.7.1.26
   ATP + Riboflavin <-> ADP + FMN  (cytosol)
   Genes: hpys:HPSA20_0398

5. ATP:FMN adenylyltransferase, EC 2.7.7.2
   ATP + FMN -> PPi + FAD  (cytosol)
   Genes: hpys:HPSA20_0398

6. GTP 7,8-8,9-dihydrolase (diphosphate-forming), EC 3.5.4.25
   3 H2O + GTP -> 2,5-Diamino-6-(5'-phosphoribosylamino)-4-pyrimidineone + PPi + Formate + 3 H+  (cytosol)
   Genes: hpys:HPSA20_0852 or hpys:HPSA20_0848

7. 2,5-Diamino-6-hydroxy-4-(5-phosphoribosylamino)-pyrimidine 2-aminohydrolase, EC 3.5.4.26
   H2O + H+ + 2,5-Diamino-6-(5'-phosphoribosylamino)-4-pyrimidineone -> 5-Amino-6--5-phosphoribosylaminouracil + NH3  (cytosol)
   Genes: hpys:HPSA20_1571

8. 5-Amino-6-(5-Phosphoribitylamino)Uracil:Nadp+ 1'-Oxidoreductase, EC 1.1.1.193
   5-Amino-6--5-phosphoribitylaminouracil + NADP <-> NADPH + H+ + 5-Amino-6--5-phosphoribosylaminouracil  (cytosol)
   Genes: hpys:HPSA20_1571